Propanoate metabolism in Escherichia coli PA31
Subsystem of AGORA2 Escherichia coli PA31, a genome-scale metabolic model of Escherichia coli PA31, version 2.01. It holds 11 reactions and 12 genes.

reaction | equation | compartment | EC | gene rule | PMID
Acetoacetyl Coenzyme A:Acetate Coa-Transferase | Acetoacetate + ATP + CoA -> Acetoacetyl-CoA + AMP + Diphosphate | cytosol | 6.2.1.16 | unknown gene and ECPA31_RS13860 | -
Methylmalonyl-CoA mutase | Succinyl-CoA <-> (R)-methylmalonyl-CoA(5-) | cytosol | 5.4.99.2 | ECPA31_RS07520 | -
2-Oxobutanoate formate lyase | 2-Oxobutanoate + CoA -> Formate + Propanoyl-CoA | cytosol | 2.3.1.54 | (ECPA31_RS02265 or ECPA31_RS06560) or ECPA31_RS06560 | -
2-Methylcitrate Synthase | H2O + Oxaloacetate + Propanoyl-CoA -> 2-methylcitrate(3-) + CoA + H+ | cytosol | 2.3.3.5 | ECPA31_RS22820 | -
2-methylcitrate dehydratase | 2-methylcitrate(3-) -> (Z)-but-2-ene-1,2,3-tricarboxylate + H2O | cytosol | 4.2.1.79 | ECPA31_RS22815 | -
2-methylisocitrate dehydratase | (Z)-but-2-ene-1,2,3-tricarboxylate + H2O -> (2S,3R)-3-hydroxybutane-1,2,3-tricarboxylate | cytosol | 4.2.1.99 | - | -
methylisocitrate lyase | (2S,3R)-3-hydroxybutane-1,2,3-tricarboxylate <-> Pyruvate + Succinate | cytosol | 4.1.3.30 | ECPA31_RS22825 | -
Phosphate acetyltransferase | phosphate + Propanoyl-CoA -> CoA + Propanoyl phosphate | cytosol | 2.3.1.8 | ECPA31_RS10610 | -
Propionate kinase | ADP + Propanoyl phosphate <-> ATP + Propionate | cytosol | 2.7.2.1 | (ECPA31_RS10615 or ECPA31_RS06555) or ECPA31_RS06555 | -
Acetate Coenzyme A Ligase (ADP-Forming) | ATP + CoA + Propionate -> ADP + phosphate + Propanoyl-CoA | cytosol | 6.2.1.13 | ECPA31_RS22810 and ECPA31_RS01675 | -
Acetyl Coenzyme A Synthase (Propionate) | ATP + CoA + Propionate -> AMP + Propanoyl-CoA + Diphosphate | cytosol | 6.2.1.17 | ECPA31_RS22810 | -